Pyrimidine catabolism in Pseudomonas putida KT2440
Subsystem of m9-EX_glc_e:3.72-EX_glcn_e:3.72Context_Model (extrevaro/e-merlin), a genome-scale metabolic model of Pseudomonas putida KT2440. It holds 5 reactions and 5 genes.
The model file names no subsystems; reactions are grouped by the subsystem or pathway that their identifiers have in BiGG, VMH, KEGG or MetaCyc, so a group may be only a fragment of its pathway.

- 5,6-dihydrouracil + H2O -> N-Carbamoyl-beta-alanine + H+ in the cytosol. Dihydropyrimidinase (5,6-dihydrouracil) (EC 3.5.2.2), encoded by PP_4036.
- N-Carbamoyl-beta-alanine + 2 H+ + H2O -> Beta-Alanine + CO2 + Ammonium in the cytosol. B-ureidopropionase (EC 3.5.1.6), encoded by PP_0614 or PP_4034.
- 5,6-Dihydrothymine + H2O -> 3-Ureidoisobutyrate + H+ in the cytosol. Dihydropyrimidinase (dihydrothymine) (EC 3.5.2.2), encoded by PP_4036.
- 5,6-dihydrouracil + Nicotinamide adenine dinucleotide phosphate <-> H+ + Nicotinamide adenine dinucleotide phosphate - reduced + Uracil in the cytosol. Dihydrouracil dehydrogenase (NADP) (EC 1.3.1.2), encoded by PP_4037 and PP_4038.
- 5,6-Dihydrothymine + Nicotinamide adenine dinucleotide phosphate <-> H+ + Nicotinamide adenine dinucleotide phosphate - reduced + Thymine C5H6N2O2 in the cytosol. Dihydrothymin dehydrogenase (NADP) (EC 1.3.1.2), encoded by PP_4037 and PP_4038.